One subsystem of bin40.fa_assembly.RAST.mdl (vicru93/Community-scale-metabolic-modelling-in-AD), a genome-scale metabolic model of an organism or community that the file does not name: 9 reactions and 4 genes.
The model file names no subsystems; reactions are grouped by the subsystem or pathway that their identifiers have in BiGG, VMH, KEGG or MetaCyc, so a group may be only a fragment of its pathway.

reaction | equation | compartment | EC | gene rule | PMID
Lauroyl-CoA:(acceptor) 2,3-oxidoreductase | FAD + H+ + Lauroyl-CoA ⇌ FADH2 + (2E)-Dodecenoyl-CoA | cytosol | 1.3.99.3, 1.3.3.6, 1.3.99.-, 1.3.99.13 | bin40.fa_assembly.RAST.CDS.2308 | -
Acetyl-CoA:acetyl-CoA C-acetyltransferase | 2 Acetyl-CoA ⇌ CoA + Acetoacetyl-CoA | cytosol | 2.3.1.9 | bin40.fa_assembly.RAST.CDS.2557 and bin40.fa_assembly.RAST.CDS.2557_mRNA | -
acyl-CoA dehydrogenase (tetradecanoyl-CoA) | NADH + H+ + (2E)-Tetradecenoyl-CoA → NAD + Myristoyl-CoA | cytosol | - | bin40.fa_assembly.RAST.CDS.2308 and bin40.fa_assembly.RAST.CDS.2308_mRNA | -
Decanoyl-CoA:(acceptor) 2,3-oxidoreductase | FAD + H+ + Decanoyl-CoA ⇌ FADH2 + (2E)-Decenoyl-CoA | cytosol | 1.3.99.3, 1.3.3.6, 1.3.99.-, 1.3.99.13 | bin40.fa_assembly.RAST.CDS.2308 | -
Butanoyl-CoA:oxygen 2-oxidoreductase | Crotonyl-CoA + FADH2 → FAD + H+ + Butyryl-CoA | cytosol | 1.3.99.2, 1.3.8.1, 1.3.99.3, 1.3.3.6, 1.3.99.- | bin40.fa_assembly.RAST.CDS.2308 | -
Palmitoyl-CoA:oxygen 2-oxidoreductase | FAD + H+ + Palmitoyl-CoA ⇌ FADH2 + (2E)-Hexadecenoyl-CoA | cytosol | 1.3.8.9, 1.3.99.3, 1.3.3.6, 1.3.99.-, 1.3.99.13 | bin40.fa_assembly.RAST.CDS.2308 | -
Hexanoyl-CoA:(acceptor) 2,3-oxidoreductase | FAD + H+ + Hexanoyl-CoA ⇌ FADH2 + (2E)-Hexenoyl-CoA | cytosol | 1.3.8.1, 1.3.99.3, 1.3.3.6, 1.3.99.-, 1.3.99.13 | bin40.fa_assembly.RAST.CDS.2308 | -
Octanoyl-CoA:oxygen 2-oxidoreductase | FAD + H+ + Octanoyl-CoA ⇌ FADH2 + (2E)-Octenoyl-CoA | cytosol | 1.3.99.3, 1.3.3.6, 1.3.99.-, 1.3.99.13 | bin40.fa_assembly.RAST.CDS.2308 | -
acyl-CoA dehydrogenase (octanoyl-CoA) | NADH + H+ + (2E)-Octenoyl-CoA → NAD + Octanoyl-CoA | cytosol | - | bin40.fa_assembly.RAST.CDS.2308 and bin40.fa_assembly.RAST.CDS.2308_mRNA | -

Subsystem: Fatty Acid Degradation